One subsystem of Path2Models BMID000000141312, a genome-scale metabolic model of Metallosphaera cuprina (strain Ar-4): 5 reactions and 15 genes.
The model assigns no subsystems; reactions are grouped by the KEGG pathway of their KEGG reaction, so a group may be only a fragment of its pathway. Arrows are two-way because the pipeline did not curate directions.

- CoA + acetoacetyl-CoA(4-) ⇌ 2 acetyl-CoA(4-) in the intracellular. Acetyl-CoA:acetyl-CoA C-acetyltransferase (EC 2.3.1.16, 2.3.1.9), encoded by MCUP_RS06745 or MCUP_RS07930 or MCUP_RS07970 or MCUP_RS08485 or MCUP_RS08490.
- H2O + crotonoyl-CoA(4-) ⇌ (S)-3-hydroxybutanoyl-CoA(4-) in the intracellular. (S)-3-Hydroxybutanoyl-CoA hydro-lyase (EC 4.2.1.-, 4.2.1.116, 4.2.1.17, 4.2.1.55), encoded by MCUP_RS07915 or MetaCyc_GHTI_1466_MONOMER or MetaCyc_GHTI_1704_MONOMER or MetaCyc_GHTI_1716_MONOMER or MetaCyc_GHTI_1717_MONOMER.
- H(+) + NADH(2-) + acetoacetyl-CoA(4-) ⇌ (S)-3-hydroxybutanoyl-CoA(4-) + NAD(+) in the intracellular. (S)-3-Hydroxybutanoyl-CoA:NAD+ oxidoreductase (EC 1.1.1.157, 1.1.1.211, 1.1.1.35), encoded by MCUP_RS07915 or MCUP_RS04105.
- H(+) + indole-3-acetonitrile + 2 H2O ⇌ H(+) + NH4(+) + indole-3-acetate in the intracellular. 3-Indoleacetonitrile aminohydrolase (EC 3.5.5.1), encoded by MetaCyc_GHTI_76_MONOMER or MetaCyc_GHTI_944_MONOMER or MetaCyc_GHTI_1588_MONOMER.
- H2O + indole-3-acetamide ⇌ NH4(+) + indole-3-acetate in the intracellular. Indole-3-acetamide amidohydrolase (EC 3.5.1.4), encoded by MetaCyc_GHTI_1271_MONOMER.

Subsystem: Tryptophan metabolism